ec042 (PaulineGHG/aucomana): (5Z)-dodecenoate biosynthesis II
Organism: an organism or community that the file does not name
5 reactions and 7 genes.

1. FabM (5.3.3.14-RXN)
   a (2E)-dec-2-enoyl-[acp] <=> a (3Z)-dec-3-enoyl-[acp]  (cytosol)
   Genes: EC042_1039

2. RXN0-2141
   a (3Z)-dec-3-enoyl-[acp] + a malonyl-[acp] + H+ => a (5Z)-3-oxododec-5-enoyl-[acp] + a soluble [acyl-carrier protein] + CO2  (cytosol)
   Genes: (EC042_1165) or (EC042_1161) or (EC042_2564)

3. RXN0-2142
   a (5Z)-3-oxododec-5-enoyl-[acp] + NADPH + H+ => a (3R,5Z)-3-hydroxydodec-5-enoyl-[acp] + NADP+  (cytosol)
   Genes: EC042_1163

4. RXN0-2144
   a (3R,5Z)-3-hydroxydodec-5-enoyl-[acp] => H2O + a (2E,5Z)-dodeca-3,5-dienoyl-[acp]  (cytosol)
   Genes: (EC042_1039) or (EC042_0178)

5. RXN0-2145
   a (2E,5Z)-dodeca-3,5-dienoyl-[acp] + NADH + H+ => NAD+ + a (5Z)-dodec-5-enoyl-[acp]  (cytosol)
   Genes: EC042_1414

Genes: EC042_1039, EC042_1165, EC042_1161, EC042_2564, EC042_1163, EC042_0178, EC042_1414